One subsystem of 24_shewanella_putrefaciens_gca_900636855 (hariszaf/metabolic_toy_model), a genome-scale metabolic model of an organism or community that the file does not name: 3 reactions and 4 genes.
The model file names no subsystems; reactions are grouped by the subsystem or pathway that their identifiers have in BiGG, VMH, KEGG or MetaCyc, so a group may be only a fragment of its pathway.

- ATP + L-Alanine + UDP-MurNAc → ADP + Phosphate + H+ + UDP-N-acetylmuramoyl-L-alanine in the cytosol. UDP-N-acetylmuramate:L-alanine ligase (ADP-forming) (EC 6.3.2.8), encoded by ENSB:L3yr22s15AyUXPz.
- ATP + D-Glutamate + UDP-N-acetylmuramoyl-L-alanine → ADP + Phosphate + H+ + UDP-N-acetylmuramoyl-L-alanyl-D-glutamate in the cytosol. UDP-N-acetylmuramoyl-L-alanine:D-glutamate ligase(ADP-forming) (EC 6.3.2.9), encoded by ENSB:79_92PNe_dXqxls.
- L-Glutamate ⇌ D-Glutamate in the cytosol. glutamate racemase (EC 5.1.1.3), encoded by ENSB:QlRd4JeFGja49pT or ENSB:dQGYfF16It5INKu.

Subsystem: D-Glutamine and D-glutamate metabolism